2014_05_05_dde_model (marichards/methanococcus): Methane metabolism
Organism: Methanococcus maripaludis S2
10 reactions and 23 genes.
The model file names no subsystems; reactions are grouped by the subsystem or pathway that their identifiers have in BiGG, VMH, KEGG or MetaCyc, so a group may be only a fragment of its pathway.

1. (2R)-O-phospho-3-sulfolactate sulfo-lyase, EC 4.4.1.19
   Sulfite + Phosphoenolpyruvate => 2R-Phosphosulfolactate  (cytosol)
   Genes: fig|267377.1.peg.273

2. D-Fructose-1,6-bisphosphate D-glyceraldehyde-3-phosphate-lyase, EC 4.1.2.13
   D-fructose-1_6-bisphosphate <=> Glycerone-phosphate + Glyceraldehyde3-phosphate  (cytosol)
   Genes: fig|267377.1.peg.293

3. D-Fructose-1,6-bisphosphate 1-phosphohydrolase, EC 3.1.3.11
   H2O + D-fructose-1_6-bisphosphate => H + Phosphate + D-fructose-6-phosphate  (cytosol)
   Genes: fig|267377.1.peg.317

4. 5,10-Methenyltetrahydromethanopterin 10-hydrolase (decyclizing), EC 3.5.4.27
   H2O + 5_10-Methenyltetrahydromethanopterin <=> H + 5-Formyl-H4MPT  (cytosol)
   Genes: fig|267377.1.peg.1191

5. Formylmethanofuran:5,6,7,8-tetrahydromethanopterin, EC 2.3.1.101
   Methanofuran + 5-Formyl-H4MPT <=> H + H4MPT + Formylmethanofuran  (cytosol)
   Genes: fig|267377.1.peg.1609

6. 5-Methyl-5,6,7,8-tetrahydromethanopterin:2-mercaptoethanesulfonate, EC 2.1.1.86
   5-Methyl-H4MPT [cytosol] + CoM [cytosol] + 2 Na [cytosol] <=> Methyl_CoM [cytosol] + H4MPT [cytosol] + 2 Na [extracellular space]
   Genes: fig|267377.1.peg.1565 or (fig|267377.1.peg.1564 or fig|267377.1.peg.1565) or fig|267377.1.peg.1567 or fig|267377.1.peg.1563 or fig|267377.1.peg.1562 or fig|267377.1.peg.1566 or fig|267377.1.peg.1560 or fig|267377.1.peg.1561

7. 2-(Methylthio)ethanesulfonate:N-(7-thioheptanoyl)-3-O-, EC 2.8.4.1
   Methyl_CoM + HTP <=> CoM-S-S-CoB + EX_Methane  (cytosol)
   Genes: fig|267377.1.peg.1555 or fig|267377.1.peg.1559 or fig|267377.1.peg.1558

8. rxn03899, EC 1.14.13.148, 1.14.13.8
   H2O + NAD + CH33NO => NADH + O2 + CH33N  (cytosol)
   Genes: unknown gene

9. Hydrogen:(acceptor) oxidoreductase, EC 1.12.98.1
   H2 + Coenzyme_F420 <=> Reduced_coenzyme_F420  (cytosol)
   Genes: fig|267377.1.peg.820 or fig|267377.1.peg.1385 or fig|267377.1.peg.817 or fig|267377.1.peg.818 or fig|267377.1.peg.1384 or fig|267377.1.peg.1382

10. 5,10-Methylenetetrahydromethanopterin:coenzyme-F420 oxidoreductase, EC 1.5.98.2, 1.5.99.11
   Reduced_coenzyme_F420 + 5_10-Methylenetetrahydromethanopterin <=> 5-Methyl-H4MPT + Coenzyme_F420  (cytosol)
   Genes: fig|267377.1.peg.58

Genes: fig|267377.1.peg.273, fig|267377.1.peg.293, fig|267377.1.peg.1565, fig|267377.1.peg.1564, fig|267377.1.peg.1567, fig|267377.1.peg.1563, fig|267377.1.peg.1562, fig|267377.1.peg.1566, fig|267377.1.peg.1560, fig|267377.1.peg.1561, fig|267377.1.peg.820, fig|267377.1.peg.1385, fig|267377.1.peg.817, fig|267377.1.peg.818, fig|267377.1.peg.1384, fig|267377.1.peg.1382, fig|267377.1.peg.58, fig|267377.1.peg.1555, fig|267377.1.peg.1559, fig|267377.1.peg.1558, fig|267377.1.peg.317, fig|267377.1.peg.1191, fig|267377.1.peg.1609